Metabolic pathways - Thermomonas brevis (part 3 of 7)
KEGG pathway tbv01100
Organism: Thermomonas brevis (Prokaryotes > Bacteria > other Gammaproteobacteria > Thermomonas)
Genes are placed on KEGG's reference pathway by orthology. The organism may not use every step.

[Pyrimidine deoxyribonucleotide biosynthesis, UDP => dTTP (module M00938, complete in this genome)]
Step 3: dUTP <=> dUMP. dUTP + H2O <=> dUMP + Diphosphate (R02100, EC 3.6.1.23). Catalysed by dUTP diphosphatase: dut (H9L17_10170).
Step 4: dUMP <=> dTMP. dUMP + 5,10-Methylenetetrahydrofolate <=> Dihydrofolate + dTMP (R02101, EC 2.1.1.45). Catalysed by thymidylate synthase: H9L17_11700.
Step 5: dTMP <=> dTDP. ATP + dTMP <=> ADP + dTDP (R02094, EC 2.7.4.9). Catalysed by dTMP kinase: H9L17_04360.
Step 6: dTDP <=> dTTP. ATP + dTDP <=> ADP + dTTP (R02093, EC 2.7.4.6). Catalysed by nucleoside-diphosphate kinase: ndk.

[Guanine ribonucleotide biosynthesis, IMP => GDP,GTP (module M00050, complete in this genome)]
Step 1: IMP <=> Xanthosine 5'-phosphate. IMP + NAD+ + H2O <=> Xanthosine 5'-phosphate + NADH + H+ (R01130, EC 1.1.1.205). Catalysed by IMP dehydrogenase: guaB (H9L17_01220).
Step 2: Xanthosine 5'-phosphate <=> GMP. ATP + Xanthosine 5'-phosphate + Ammonia <=> AMP + Diphosphate + GMP (R01230, EC 6.3.5.2). Catalysed by GMP synthase (glutamine-hydrolysing): guaA (H9L17_01215), H9L17_01970, H9L17_07990. Alternatively: ATP + Xanthosine 5'-phosphate + L-Glutamine + H2O <=> AMP + Diphosphate + GMP + L-Glutamate (R01231, EC 6.3.5.2). Catalysed by GMP synthase (glutamine-hydrolysing): guaA, H9L17_01970, H9L17_07990.
Step 3: GMP <=> GDP. ATP + GMP <=> ADP + GDP (R00332, EC 2.7.4.8). Catalysed by guanylate kinase: gmk (H9L17_06315).
Step 4: GDP <=> GTP. ATP + GDP <=> ADP + GTP (R00330, EC 2.7.4.6). Catalysed by nucleoside-diphosphate kinase: ndk.

[Pyrimidine ribonucleotide biosynthesis, UMP => UDP/UTP,CDP/CTP (module M00052, complete in this genome)]
Step 1: UMP <=> UDP. ATP + UMP <=> ADP + UDP (R00158, EC 2.7.4.22). Catalysed by uridylate kinase: H9L17_13080.
Step 2: UDP <=> UTP. ATP + UDP <=> ADP + UTP (R00156, EC 2.7.4.6). Catalysed by nucleoside-diphosphate kinase: ndk.
Step 3: UTP <=> CTP. ATP + UTP + Ammonia <=> ADP + Orthophosphate + CTP (R00571, EC 6.3.4.2). Catalysed by CTP synthase: H9L17_12700. Alternatively: ATP + UTP + L-Glutamine + H2O <=> ADP + Orthophosphate + CTP + L-Glutamate (R00573, EC 6.3.4.2). Catalysed by CTP synthase: H9L17_12700.
Step 4: CTP <=> CDP. ATP + CDP <=> ADP + CTP (R00570, EC 2.7.4.6). Catalysed by nucleoside-diphosphate kinase: ndk.

[NAD biosynthesis, aspartate => quinolinate => NAD (module M00115, complete in this genome)]
Step 1: L-Aspartate <=> Iminoaspartate. L-Aspartate + Oxygen <=> Iminoaspartate + Hydrogen peroxide (R00481, EC 1.4.3.16). Catalysed by L-aspartate oxidase: H9L17_03685.
Step 2: Iminoaspartate <=> Quinolinate. Quinolinate + 2 H2O + Orthophosphate <=> Iminoaspartate + Glycerone phosphate (R04292, EC 2.5.1.72). Catalysed by quinolinate synthase: nadA (H9L17_03690).
Step 3: Quinolinate <=> Nicotinate D-ribonucleotide. Nicotinate D-ribonucleotide + Diphosphate + CO2 <=> Quinolinate + 5-Phospho-alpha-D-ribose 1-diphosphate (R03348, EC 2.4.2.19). Catalysed by nicotinate-nucleotide pyrophosphorylase (carboxylating): nadC (H9L17_03000).
Step 4: Nicotinate D-ribonucleotide <=> Deamino-NAD+. ATP + Nicotinate D-ribonucleotide <=> Diphosphate + Deamino-NAD+ (R03005, EC 2.7.7.1, 2.7.7.18). Catalysed by nicotinate-nucleotide adenylyltransferase: nadD (H9L17_03920); bifunctional NMN adenylyltransferase/nudix hydrolase: H9L17_07660.
Step 5: Deamino-NAD+ <=> NAD+. ATP + Deamino-NAD+ + L-Glutamine + H2O <=> AMP + Diphosphate + NAD+ + L-Glutamate (R00257, EC 6.3.5.1). Catalysed by NAD+ synthase (glutamine-hydrolysing): H9L17_05745.

[Pentose phosphate pathway, non-oxidative phase, fructose-6P => ribose-5P (module M00007, complete in this genome)]
Step 1: D-Fructose 6-phosphate + D-Glyceraldehyde 3-phosphate <=> D-Erythrose 4-phosphate + D-Xylulose 5-phosphate (R01067, EC 2.2.1.1). Catalysed by transketolase: tkt (H9L17_06115).
Step 2: D-Erythrose 4-phosphate + D-Fructose 6-phosphate <=> Sedoheptulose 7-phosphate + D-Glyceraldehyde 3-phosphate. Sedoheptulose 7-phosphate + D-Glyceraldehyde 3-phosphate <=> D-Erythrose 4-phosphate + D-Fructose 6-phosphate (R08575, EC 2.2.1.2). Catalysed by transaldolase: tal (H9L17_09175).
Step 3: Sedoheptulose 7-phosphate + D-Glyceraldehyde 3-phosphate <=> D-Ribose 5-phosphate + D-Xylulose 5-phosphate (R01641, EC 2.2.1.1). Catalysed by transketolase: tkt.
Step 4: D-Xylulose 5-phosphate <=> D-Ribulose 5-phosphate. D-Ribulose 5-phosphate <=> D-Xylulose 5-phosphate (R01529, EC 5.1.3.1). Catalysed by ribulose-phosphate 3-epimerase: H9L17_07130.
Step 5: D-Ribulose 5-phosphate <=> D-Ribose 5-phosphate. D-Ribose 5-phosphate <=> D-Ribulose 5-phosphate (R01056, EC 5.3.1.6). Catalysed by ribose 5-phosphate isomerase A: rpiA (H9L17_06400).

[Biotin biosynthesis, pimeloyl-ACP/CoA => biotin (module M00123, complete in this genome)]
Step 1: Pimeloyl-[acyl-carrier protein] <=> 8-Amino-7-oxononanoate. Pimeloyl-[acyl-carrier protein] + L-Alanine <=> 8-Amino-7-oxononanoate + Acyl-carrier protein + CO2 (R10124, EC 2.3.1.47). Catalysed by 8-amino-7-oxononanoate synthase: bioF (H9L17_08115).
Step 2: New starting compound: Pimeloyl-CoA <=> 8-Amino-7-oxononanoate. Pimeloyl-CoA + L-Alanine <=> 8-Amino-7-oxononanoate + CoA + CO2 (R03210, EC 2.3.1.47). Catalysed by 8-amino-7-oxononanoate synthase: bioF.
Step 3: 8-Amino-7-oxononanoate <=> 7,8-Diaminononanoate. S-Adenosyl-L-methionine + 8-Amino-7-oxononanoate <=> S-Adenosyl-4-methylthio-2-oxobutanoate + 7,8-Diaminononanoate (R03231, EC 2.6.1.62). Catalysed by adenosylmethionine---8-amino-7-oxononanoate aminotransferase: H9L17_11630.
Step 4: 7,8-Diaminononanoate <=> Dethiobiotin. ATP + 7,8-Diaminononanoate + CO2 <=> ADP + Orthophosphate + Dethiobiotin (R03182, EC 6.3.3.3). Catalysed by dethiobiotin synthetase: bioD (H9L17_10375).
Step 5: Dethiobiotin <=> Biotin. Dethiobiotin + Sulfur donor + 2 S-Adenosyl-L-methionine + 2 e- + 2 H+ <=> Biotin + 2 L-Methionine + 2 5'-Deoxyadenosine (R01078, EC 2.8.1.6). Catalysed by biotin synthase: bioB (H9L17_08120).

[Adenine ribonucleotide biosynthesis, IMP => ADP,ATP (module M00049, complete in this genome)]
Step 1: IMP <=> N6-(1,2-Dicarboxyethyl)-AMP. GTP + IMP + L-Aspartate <=> GDP + Orthophosphate + N6-(1,2-Dicarboxyethyl)-AMP (R01135, EC 6.3.4.4). Catalysed by adenylosuccinate synthase: H9L17_04200.
Step 2: N6-(1,2-Dicarboxyethyl)-AMP <=> AMP. N6-(1,2-Dicarboxyethyl)-AMP <=> Fumarate + AMP (R01083, EC 4.3.2.2). Catalysed by adenylosuccinate lyase: purB.
Step 3: AMP <=> ADP. ATP + AMP <=> 2 ADP (R00127, EC 2.7.4.3). Catalysed by adenylate kinase: H9L17_10905.
Step 4: ADP <=> ATP. ATP + NDP <=> ADP + Nucleoside triphosphate (R00331, EC 2.7.4.6). Catalysed by nucleoside-diphosphate kinase: ndk.

[CMP-KDO biosynthesis, ribulose-5P => CMP-KDO (module M00063, complete in this genome)]
Step 1: D-Ribulose 5-phosphate <=> D-Arabinose 5-phosphate. D-Arabinose 5-phosphate <=> D-Ribulose 5-phosphate (R01530, EC 5.3.1.13). Catalysed by arabinose-5-phosphate isomerase: H9L17_05025.
Step 2: D-Arabinose 5-phosphate <=> 3-Deoxy-D-manno-octulosonate 8-phosphate. 3-Deoxy-D-manno-octulosonate 8-phosphate + Orthophosphate <=> Phosphoenolpyruvate + D-Arabinose 5-phosphate + H2O (R03254, EC 2.5.1.55). Catalysed by 2-dehydro-3-deoxyphosphooctonate aldolase (KDO 8-P synthase): kdsA (H9L17_12705).
Step 3: 3-Deoxy-D-manno-octulosonate 8-phosphate <=> 3-Deoxy-D-manno-octulosonate. 3-Deoxy-D-manno-octulosonate 8-phosphate + H2O <=> 3-Deoxy-D-manno-octulosonate + Orthophosphate (R03350, EC 3.1.3.45). Catalysed by 3-deoxy-D-manno-octulosonate 8-phosphate phosphatase (KDO 8-P phosphatase): H9L17_05030.
Step 4: 3-Deoxy-D-manno-octulosonate <=> CMP-3-deoxy-D-manno-octulosonate. CTP + 3-Deoxy-D-manno-octulosonate <=> Diphosphate + CMP-3-deoxy-D-manno-octulosonate (R03351, EC 2.7.7.38). Catalysed by 3-deoxy-manno-octulosonate cytidylyltransferase (CMP-KDO synthetase): kdsB (H9L17_02135).

[Histidine degradation, histidine => N-formiminoglutamate => glutamate (module M00045, complete in this genome)]
Step 1: L-Histidine <=> Urocanate. L-Histidine <=> Urocanate + Ammonia (R01168, EC 4.3.1.3). Catalysed by histidine ammonia-lyase: H9L17_14690.
Step 2: Urocanate <=> 4-Imidazolone-5-propanoate. 4-Imidazolone-5-propanoate <=> Urocanate + H2O (R02914, EC 4.2.1.49). Catalysed by urocanate hydratase: hutU (H9L17_12470).
Step 3: 4-Imidazolone-5-propanoate <=> N-Formimino-L-glutamate. 4-Imidazolone-5-propanoate + H2O <=> N-Formimino-L-glutamate (R02288, EC 3.5.2.7). Catalysed by imidazolonepropionase: H9L17_12445.
Step 4: N-Formimino-L-glutamate <=> N-Formyl-L-glutamate. Reaction R02286. No gene is listed for this step.
Step 5: N-Formyl-L-glutamate <=> L-Glutamate. Reaction R00525. No gene is listed for this step.
* Alternative to steps 4-5: N-Formimino-L-glutamate <=> L-Glutamate. N-Formimino-L-glutamate + H2O <=> L-Glutamate + Formamide (R02285, EC 3.5.3.8). Catalysed by formiminoglutamase: H9L17_12450.

[Entner-Doudoroff pathway, glucose-6P => glyceraldehyde-3P + pyruvate (module M00008, complete in this genome)]
Step 1: beta-D-Glucose 6-phosphate <=> D-Glucono-1,5-lactone 6-phosphate. beta-D-Glucose 6-phosphate + NADP+ <=> D-Glucono-1,5-lactone 6-phosphate + NADPH + H+ (R02736, EC 1.1.1.363, 1.1.1.49). Catalysed by glucose-6-phosphate 1-dehydrogenase: zwf (H9L17_14530).
Step 2: D-Glucono-1,5-lactone 6-phosphate <=> 6-Phospho-D-gluconate. D-Glucono-1,5-lactone 6-phosphate + H2O <=> 6-Phospho-D-gluconate (R02035, EC 3.1.1.31). Catalysed by 6-phosphogluconolactonase: pgl (H9L17_14525).
Step 3: 6-Phospho-D-gluconate <=> 2-Dehydro-3-deoxy-6-phospho-D-gluconate. 6-Phospho-D-gluconate <=> 2-Dehydro-3-deoxy-6-phospho-D-gluconate + H2O (R02036, EC 4.2.1.12). Catalysed by phosphogluconate dehydratase: H9L17_14520.
Step 4: 2-Dehydro-3-deoxy-6-phospho-D-gluconate <=> D-Glyceraldehyde 3-phosphate + Pyruvate (R05605, EC 4.1.2.14). Catalysed by 2-dehydro-3-deoxyphosphogluconate aldolase / (4S)-4-hydroxy-2-oxoglutarate aldolase: H9L17_14510.

[Assimilatory sulfate reduction, sulfate => H2S (module M00176, complete in this genome)]
Step 1: Sulfate <=> Adenylyl sulfate. ATP + Sulfate <=> Diphosphate + Adenylyl sulfate (R00529, EC 2.7.7.4). Catalysed by bifunctional enzyme CysN/CysC: cysN (H9L17_02090); sulfate adenylyltransferase subunit 2: cysD (H9L17_02095).
Step 2: Adenylyl sulfate <=> 3'-Phosphoadenylyl sulfate. ATP + Adenylyl sulfate <=> ADP + 3'-Phosphoadenylyl sulfate (R00509, EC 2.7.1.25). Catalysed by bifunctional enzyme CysN/CysC: cysN.
Step 3: 3'-Phosphoadenylyl sulfate <=> Sulfite. Thioredoxin + 3'-Phosphoadenylyl sulfate <=> Thioredoxin disulfide + Sulfite + Adenosine 3',5'-bisphosphate (R02021, EC 1.8.4.8). Catalysed by phosphoadenosine phosphosulfate reductase: H9L17_12875.
Step 4: Sulfite <=> Hydrogen sulfide. Hydrogen sulfide + 3 NADP+ + 3 H2O <=> Sulfite + 3 NADPH + 3 H+ (R00858, EC 1.8.1.2). Catalysed by sulfite reductase (NADPH) flavoprotein alpha-component: H9L17_02890, H9L17_12885; sulfite reductase (NADPH) hemoprotein beta-component: cysI (H9L17_12880).

[Glycine cleavage system (module M00621, complete in this genome)]
Step 1: Glycine + Lipoylprotein <=> [Protein]-S8-aminomethyldihydrolipoyllysine + CO2 (R03425, EC 1.4.4.2). Catalysed by glycine cleavage system P protein (glycine dehydrogenase): gcvP (H9L17_04160).
Step 2: [Protein]-S8-aminomethyldihydrolipoyllysine + Tetrahydrofolate <=> Dihydrolipoylprotein + 5,10-Methylenetetrahydrofolate + Ammonia (R04125, EC 2.1.2.10). Catalysed by glycine cleavage system T protein (aminomethyltransferase): gcvT (H9L17_05455).
Step 3: Dihydrolipoylprotein <=> Lipoylprotein. Dihydrolipoylprotein + NAD+ <=> Lipoylprotein + NADH + H+ (R03815, EC 1.8.1.4). Catalysed by dihydrolipoyl dehydrogenase: lpdA.
Step 4: From the substrate of step 2: Glycine + Tetrahydrofolate <=> Ammonia + 5,10-Methylenetetrahydrofolate. Glycine + Tetrahydrofolate + NAD+ <=> 5,10-Methylenetetrahydrofolate + Ammonia + CO2 + NADH + H+ (R01221, EC 1.4.1.27). Catalysed by glycine cleavage system P protein (glycine dehydrogenase): gcvP; dihydrolipoyl dehydrogenase: lpdA; glycine cleavage system T protein (aminomethyltransferase): gcvT; glycine cleavage system H protein: gcvH (H9L17_05450).

[Leucine biosynthesis, 2-oxoisovalerate => 2-oxoisocaproate (module M00432, complete in this genome)]
Step 1: 3-Methyl-2-oxobutanoic acid + Acetyl-CoA <=> alpha-Isopropylmalate. alpha-Isopropylmalate + CoA <=> Acetyl-CoA + 3-Methyl-2-oxobutanoic acid + H2O (R01213, EC 2.3.3.13). Catalysed by 2-isopropylmalate synthase: H9L17_06430.
Step 2: alpha-Isopropylmalate => (2R,3S)-3-Isopropylmalate. alpha-Isopropylmalate <=> 2-Isopropylmaleate + H2O (R03968, EC 4.2.1.33). Catalysed by 3-isopropylmalate/(R)-2-methylmalate dehydratase large subunit: leuC (H9L17_06450); 3-isopropylmalate/(R)-2-methylmalate dehydratase small subunit: leuD (H9L17_06445). Then: (2R,3S)-3-Isopropylmalate <=> 2-Isopropylmaleate + H2O (R04001, EC 4.2.1.33). Catalysed by 3-isopropylmalate/(R)-2-methylmalate dehydratase large subunit: leuC; 3-isopropylmalate/(R)-2-methylmalate dehydratase small subunit: leuD.
Step 3: (2R,3S)-3-Isopropylmalate <=> 4-Methyl-2-oxopentanoate. (2R,3S)-3-Isopropylmalate + NAD+ <=> (2S)-2-Isopropyl-3-oxosuccinate + NADH + H+ (R04426, EC 1.1.1.85). Catalysed by 3-isopropylmalate dehydrogenase: leuB (H9L17_06435). Then: 4-Methyl-2-oxopentanoate + CO2 <=> (2S)-2-Isopropyl-3-oxosuccinate (R01652). Non-enzymatic.

[Fatty acid biosynthesis, initiation (module M00082, complete in this genome)]
Step 1: Acetyl-CoA <=> Malonyl-CoA. ATP + Acetyl-CoA + HCO3- <=> ADP + Orthophosphate + Malonyl-CoA (R00742, EC 6.4.1.2). Catalysed by acetyl-CoA carboxylase, biotin carboxylase subunit: accC (H9L17_06600); acetyl-CoA carboxylase carboxyl transferase subunit alpha: H9L17_13015; acetyl-CoA carboxylase carboxyl transferase subunit beta: H9L17_03415; acetyl-CoA carboxylase biotin carboxyl carrier protein: H9L17_06595.
Step 2: Malonyl-CoA <=> Malonyl-[acyl-carrier protein]. Malonyl-CoA + Acyl-carrier protein <=> CoA + Malonyl-[acyl-carrier protein] (R01626, EC 2.3.1.39). Catalysed by [acyl-carrier-protein] S-malonyltransferase: fabD (H9L17_04395).
Step 3: From the substrate of step 1: Acetyl-CoA <=> Acetyl-[acyl-carrier protein]. Reaction R01624. No gene is listed for this step.
Step 4: Acetyl-[acyl-carrier protein] + Malonyl-[acyl-carrier protein] <=> Acetoacetyl-[acp]. Reaction R04355 (fabB, fabF), as in step 1 of module M00083.
* Alternative to steps 3-4: Acetyl-CoA + Malonyl-[acyl-carrier protein] <=> Acetoacetyl-[acp]. Acetyl-CoA + Malonyl-[acyl-carrier protein] <=> Acetoacetyl-[acp] + CoA + CO2 (R10707, EC 2.3.1.180). Catalysed by 3-oxoacyl-[acyl-carrier-protein] synthase III: H9L17_04405.

[dTDP-L-Rha biosynthesis, Glc-1P => dTDP-L-Rha (module M00793, complete in this genome)]
Step 1: D-Glucose 1-phosphate <=> dTDP-glucose. dTTP + D-Glucose 1-phosphate <=> Diphosphate + dTDP-glucose (R02328, EC 2.7.7.24). Catalysed by glucose-1-phosphate thymidylyltransferase: rfbA (H9L17_13160).
Step 2: dTDP-glucose <=> dTDP-4-oxo-6-deoxy-D-glucose. dTDP-glucose <=> dTDP-4-oxo-6-deoxy-D-glucose + H2O (R06513, EC 4.2.1.46). Catalysed by dTDP-glucose 4,6-dehydratase: rfbB (H9L17_13155).
Step 3: dTDP-4-oxo-6-deoxy-D-glucose <=> dTDP-4-dehydro-beta-L-rhamnose (R06514, EC 5.1.3.13). Catalysed by dTDP-4-dehydrorhamnose 3,5-epimerase: rfbC (H9L17_13165).
Step 4: dTDP-4-dehydro-beta-L-rhamnose <=> dTDP-L-rhamnose. dTDP-L-rhamnose + NADP+ <=> dTDP-4-dehydro-beta-L-rhamnose + NADPH + H+ (R02777, EC 1.1.1.133). Catalysed by dTDP-4-dehydrorhamnose reductase: rfbD (H9L17_13170).

[Lipoic acid biosynthesis, plants and bacteria, octanoyl-ACP => dihydrolipoyl-E2/H (module M00881, complete in this genome)]
Step 1: Octanoyl-[acp] <=> [Lipoyl-carrier protein E2]-N6-octanoyl-L-lysine. Octanoyl-[acp] + Lipoyl-carrier protein E2 <=> [Lipoyl-carrier protein E2]-N6-octanoyl-L-lysine + Acyl-carrier protein (R12427, EC 2.3.1.181). Catalysed by lipoyl(octanoyl) transferase: lipB (H9L17_09375).
Step 2: [Lipoyl-carrier protein E2]-N6-octanoyl-L-lysine <=> Enzyme N6-(dihydrolipoyl)lysine. [Lipoyl-carrier protein E2]-N6-octanoyl-L-lysine + [Fe-S] cluster scaffold protein carrying a [4Fe-4S]2+ cluster + 2 S-Adenosyl-L-methionine + 2 Reduced [2Fe-2S] ferredoxin + 8 H+ <=> Enzyme N6-(dihydrolipoyl)lysine + [Fe-S] cluster scaffold protein + 2 Hydrogen sulfide + 4 Fe2+ + 2 L-Methionine + 2 5'-Deoxyadenosine + 2 Oxidized [2Fe-2S] ferredoxin (R12423, EC 2.8.1.8). Catalysed by lipoyl synthase: lipA (H9L17_12555).
Step 3: From the substrate of step 1: Octanoyl-[acp] <=> [Glycine cleavage system H]-N6-octanoyl-L-lysine. Octanoyl-[acp] + Glycine cleavage system H <=> [Glycine cleavage system H]-N6-octanoyl-L-lysine + Acyl-carrier protein (R12428, EC 2.3.1.181). Catalysed by lipoyl(octanoyl) transferase: lipB.
Step 4: [Glycine cleavage system H]-N6-octanoyl-L-lysine <=> Dihydrolipoylprotein. [Glycine cleavage system H]-N6-octanoyl-L-lysine + [Fe-S] cluster scaffold protein carrying a [4Fe-4S]2+ cluster + 2 S-Adenosyl-L-methionine + 2 Reduced [2Fe-2S] ferredoxin + 8 H+ <=> Dihydrolipoylprotein + [Fe-S] cluster scaffold protein + 2 Hydrogen sulfide + 4 Fe2+ + 2 L-Methionine + 2 5'-Deoxyadenosine + 2 Oxidized [2Fe-2S] ferredoxin (R12424, EC 2.8.1.8). Catalysed by lipoyl synthase: lipA.

[GDP-DDmanHep biosynthesis, sedoheptulose-7P => GDP-DDmanHep (module M01028, complete in this genome)]
Step 1: Sedoheptulose 7-phosphate <=> D-glycero-alpha-D-manno-Heptose 7-phosphate (R09769, EC 5.3.1.28). Catalysed by D-sedoheptulose 7-phosphate isomerase: H9L17_06860.
Step 2: D-glycero-alpha-D-manno-Heptose 7-phosphate <=> D-glycero-alpha-D-manno-Heptose 1,7-bisphosphate. D-glycero-alpha-D-manno-Heptose 7-phosphate + ATP <=> D-glycero-alpha-D-manno-Heptose 1,7-bisphosphate + ADP (R09770, EC 2.7.1.168). Catalysed by D-glycero-alpha-D-manno-heptose-7-phosphate kinase: H9L17_06865.
Step 3: D-glycero-alpha-D-manno-Heptose 1,7-bisphosphate <=> D-glycero-alpha-D-manno-Heptose 1-phosphate. D-glycero-alpha-D-manno-Heptose 1,7-bisphosphate + H2O <=> D-glycero-alpha-D-manno-Heptose 1-phosphate + Orthophosphate (R09771, EC 3.1.3.83). Catalysed by D-glycero-D-manno-heptose 1,7-bisphosphate phosphatase: H9L17_06850.
Step 4: D-glycero-alpha-D-manno-Heptose 1-phosphate <=> GDP-D-glycero-alpha-D-manno-heptose. D-glycero-alpha-D-manno-Heptose 1-phosphate + GTP <=> GDP-D-glycero-alpha-D-manno-heptose + Diphosphate (R09772, EC 2.7.7.71). Catalysed by D-glycero-alpha-D-manno-heptose 1-phosphate guanylyltransferase: H9L17_06855.

[UDP-MurNAc biosynthesis, anhMurNAc => UDP-MurNAc (module M00996, complete in this genome)]
Step 1: 1,6-Anhydro-N-acetyl-beta-muramate <=> N-Acetylmuramic acid 6-phosphate. ATP + 1,6-Anhydro-N-acetyl-beta-muramate + H2O <=> ADP + N-Acetylmuramic acid 6-phosphate (R12755, EC 2.7.1.170). Catalysed by anhydro-N-acetylmuramic acid kinase: H9L17_10200.
Step 2: N-Acetylmuramic acid 6-phosphate <=> N-Acetylmuramate. N-Acetylmuramic acid 6-phosphate + H2O <=> N-Acetylmuramate + Orthophosphate (R11785, EC 3.1.3.105). Catalysed by N-acetyl-D-muramate 6-phosphate phosphatase: gph (H9L17_02355).
Step 3: N-Acetylmuramate <=> N-Acetylmuramic acid alpha-1-phosphate. N-Acetylmuramate + ATP <=> N-Acetylmuramic acid alpha-1-phosphate + ADP (R11024, EC 2.7.1.221). Catalysed by N-acetylmuramate 1-kinase: H9L17_12805.
Step 4: N-Acetylmuramic acid alpha-1-phosphate <=> UDP-N-acetylmuramate. N-Acetylmuramic acid alpha-1-phosphate + UTP <=> UDP-N-acetylmuramate + Diphosphate (R11025, EC 2.7.7.99). Catalysed by N-acetyl-alpha-D-muramate 1-phosphate uridylyltransferase: H9L17_12800.

[Proline biosynthesis, glutamate => proline (module M00015, complete in this genome)]
Step 1: L-Glutamate <=> L-Glutamyl 5-phosphate. ATP + L-Glutamate <=> ADP + L-Glutamyl 5-phosphate (R00239, EC 2.7.2.11). Catalysed by glutamate 5-kinase: proB (H9L17_14660).
Step 2: L-Glutamyl 5-phosphate <=> L-Glutamate 5-semialdehyde. L-Glutamate 5-semialdehyde + Orthophosphate + NADP+ <=> L-Glutamyl 5-phosphate + NADPH + H+ (R03313, EC 1.2.1.41). Catalysed by glutamate-5-semialdehyde dehydrogenase: H9L17_14665.
Step 3: L-Glutamate 5-semialdehyde <=> (S)-1-Pyrroline-5-carboxylate. L-Glutamate 5-semialdehyde <=> (S)-1-Pyrroline-5-carboxylate + H2O (R03314). Non-enzymatic.
Step 4: (S)-1-Pyrroline-5-carboxylate <=> L-Proline. L-Proline + NADP+ <=> (S)-1-Pyrroline-5-carboxylate + NADPH + H+ (R01251, EC 1.5.1.2). Catalysed by pyrroline-5-carboxylate reductase: H9L17_05135.

[UDP-Glc biosynthesis, Glc => UDP-Glc (module M00549, complete in this genome)]
Step 1: alpha-D-Glucose <=> alpha-D-Glucose 6-phosphate. Reaction R01786 (H9L17_08755, H9L17_12685, glk), as in step 1 of module M00001.
Step 2: alpha-D-Glucose 6-phosphate <=> D-Glucose 1-phosphate. D-Glucose 1-phosphate <=> alpha-D-Glucose 6-phosphate (R00959, EC 5.4.2.2). Catalysed by phosphomannomutase / phosphoglucomutase: H9L17_10175.
Step 3: D-Glucose 1-phosphate <=> UDP-glucose. UTP + D-Glucose 1-phosphate <=> Diphosphate + UDP-glucose (R00289, EC 2.7.7.9). Catalysed by UTP--glucose-1-phosphate uridylyltransferase: galU (H9L17_01285).

[Phosphatidylethanolamine (PE) biosynthesis, PA => PS => PE (module M00093, complete in this genome)]
Step 1: Phosphatidate <=> CDP-diacylglycerol. CTP + Phosphatidate <=> Diphosphate + CDP-diacylglycerol (R01799, EC 2.7.7.41). Catalysed by phosphatidate cytidylyltransferase: H9L17_13065.
Step 2: CDP-diacylglycerol <=> Phosphatidylserine. CDP-diacylglycerol + L-Serine <=> CMP + Phosphatidylserine (R01800, EC 2.7.8.8). Catalysed by CDP-diacylglycerol---serine O-phosphatidyltransferase: H9L17_01410, pssA (H9L17_06750).
Step 3: Phosphatidylserine <=> Phosphatidylethanolamine. Phosphatidylserine <=> Phosphatidylethanolamine + CO2 (R02055, EC 4.1.1.65). Catalysed by phosphatidylserine decarboxylase: psd (H9L17_03485).

[GDP-Man biosynthesis, Fru-6P => GDP-Man (module M01000, complete in this genome)]
Step 1: D-Fructose 6-phosphate <=> D-Mannose 6-phosphate. D-Mannose 6-phosphate <=> D-Fructose 6-phosphate (R00772, EC 5.3.1.8). Catalysed by mannose-1-phosphate guanylyltransferase / mannose-6-phosphate isomerase: H9L17_12810.
Step 2: D-Mannose 6-phosphate <=> D-Mannose 1-phosphate (R01818, EC 5.4.2.8). Catalysed by phosphomannomutase / phosphoglucomutase: H9L17_10175.
Step 3: D-Mannose 1-phosphate <=> GDP-mannose. GTP + D-Mannose 1-phosphate <=> Diphosphate + GDP-mannose (R00885, EC 2.7.7.13). Catalysed by mannose-1-phosphate guanylyltransferase / mannose-6-phosphate isomerase: H9L17_12810.

[Glutathione biosynthesis, glutamate => glutathione (module M00118, complete in this genome)]
Step 1: L-Glutamate <=> gamma-L-Glutamyl-L-cysteine. ATP + L-Glutamate + L-Cysteine <=> ADP + Orthophosphate + gamma-L-Glutamyl-L-cysteine (R00894, EC 6.3.2.2). Catalysed by glutamate---cysteine ligase: H9L17_11230.
Step 2: gamma-L-Glutamyl-L-cysteine <=> Glutathione. ATP + gamma-L-Glutamyl-L-cysteine + Glycine <=> ADP + Orthophosphate + Glutathione (R00497, EC 6.3.2.3). Catalysed by glutathione synthase: gshB (H9L17_11580).

[Proline degradation, proline => glutamate (module M00970, complete in this genome)]
Step 1: L-Proline <=> (S)-1-Pyrroline-5-carboxylate. L-Proline + Quinone <=> (S)-1-Pyrroline-5-carboxylate + Hydroquinone (R01253, EC 1.5.5.2). Catalysed by RHH-type transcriptional regulator, proline utilization regulon repressor / proline dehydrogenase / delta 1-pyrroline-5-carboxylate dehydrogenase: putA (H9L17_11050).
Step 2: (S)-1-Pyrroline-5-carboxylate <=> L-Glutamate 5-semialdehyde. L-Glutamate 5-semialdehyde <=> (S)-1-Pyrroline-5-carboxylate + H2O (R03314). Non-enzymatic.
Step 3: L-Glutamate 5-semialdehyde <=> L-Glutamate. L-Glutamate 5-semialdehyde + NADP+ + H2O <=> L-Glutamate + NADPH + H+ (R13148, EC 1.2.1.88). Catalysed by RHH-type transcriptional regulator, proline utilization regulon repressor / proline dehydrogenase / delta 1-pyrroline-5-carboxylate dehydrogenase: putA.

[UDP-GlcA/GalA biosynthesis, UDP-Glc => UDP-GlcA => UDP-GalA (module M00999, complete in this genome)]
Step 1: UDP-glucose <=> UDP-glucuronate. UDP-glucose + H2O + 2 NAD+ <=> UDP-glucuronate + 2 NADH + 2 H+ (R00286, EC 1.1.1.22). Catalysed by UDPglucose 6-dehydrogenase: H9L17_00070.
Step 2: UDP-glucuronate <=> UDP-D-galacturonate (R01385, EC 5.1.3.6). Catalysed by UDP-glucuronate 4-epimerase: H9L17_02000.

[Pentose phosphate pathway (Pentose phosphate cycle) (module M00004, partly present)]
Step 1: beta-D-Glucose 6-phosphate <=> D-Glucono-1,5-lactone 6-phosphate. Reaction R02736 (zwf), as in step 1 of module M00008. Alternatively: beta-D-Glucose 6-phosphate + NAD+ <=> D-Glucono-1,5-lactone 6-phosphate + NADH + H+ (R10907, EC 1.1.1.363). Catalysed by glucose-6-phosphate 1-dehydrogenase: zwf.
Step 2: D-Glucono-1,5-lactone 6-phosphate <=> 6-Phospho-D-gluconate. Reaction R02035 (pgl), as in step 2 of module M00008.
Step 3: 6-Phospho-D-gluconate <=> D-Ribulose 5-phosphate. Reaction R01528 or R10221. No gene is listed for this step.
Step 4: D-Ribulose 5-phosphate <=> D-Xylulose 5-phosphate. Reaction R01529 (H9L17_07130), as in step 4 of module M00007.
Step 5: From the product of step 3: D-Ribulose 5-phosphate <=> D-Ribose 5-phosphate. Reaction R01056 (rpiA), as in step 5 of module M00007.
Step 6: D-Ribose 5-phosphate + D-Xylulose 5-phosphate <=> Sedoheptulose 7-phosphate + D-Glyceraldehyde 3-phosphate. Reaction R01641 (tkt), as in step 3 of module M00007.
Step 7: Sedoheptulose 7-phosphate + D-Glyceraldehyde 3-phosphate <=> D-Erythrose 4-phosphate + D-Fructose 6-phosphate. Reaction R08575 (tal), as in step 2 of module M00007.
Step 8: D-Erythrose 4-phosphate + D-Xylulose 5-phosphate <=> D-Fructose 6-phosphate + D-Glyceraldehyde 3-phosphate. Reaction R01067 (tkt), as in step 1 of module M00007.
Step 9: D-Fructose 6-phosphate <=> alpha-D-Glucose 6-phosphate. Reaction R13199 (pgi), as in step 2 of module M00001.
Step 10: alpha-D-Glucose 6-phosphate <=> beta-D-Glucose 6-phosphate (R02739, EC 5.1.3.15, 5.3.1.9). Catalysed by glucose-6-phosphate 1-epimerase: H9L17_09250; glucose-6-phosphate isomerase: pgi.

[KDO2-lipid A biosynthesis, Raetz pathway, LpxL-LpxM type (module M00060, partly present)]
Step 1: UDP-N-acetyl-alpha-D-glucosamine <=> UDP-3-O-(3-hydroxytetradecanoyl)-N-acetylglucosamine. (3R)-3-Hydroxytetradecanoyl-[acyl-carrier protein] + UDP-N-acetyl-alpha-D-glucosamine <=> Acyl-carrier protein + UDP-3-O-(3-hydroxytetradecanoyl)-N-acetylglucosamine (R04567, EC 2.3.1.129). Catalysed by UDP-N-acetylglucosamine acyltransferase: lpxA (H9L17_13035).
Step 2: UDP-3-O-(3-hydroxytetradecanoyl)-N-acetylglucosamine <=> UDP-3-O-(3-hydroxytetradecanoyl)-D-glucosamine. UDP-3-O-(3-hydroxytetradecanoyl)-N-acetylglucosamine + H2O <=> UDP-3-O-(3-hydroxytetradecanoyl)-D-glucosamine + Acetate (R04587, EC 3.5.1.108). Catalysed by UDP-3-O-[3-hydroxymyristoyl] N-acetylglucosamine deacetylase: H9L17_10735.
Step 3: UDP-3-O-(3-hydroxytetradecanoyl)-D-glucosamine <=> UDP-2,3-bis(3-hydroxytetradecanoyl)glucosamine. UDP-3-O-(3-hydroxytetradecanoyl)-D-glucosamine + (3R)-3-Hydroxytetradecanoyl-[acyl-carrier protein] <=> UDP-2,3-bis(3-hydroxytetradecanoyl)glucosamine + Acyl-carrier protein (R04550, EC 2.3.1.191). Catalysed by UDP-3-O-[3-hydroxymyristoyl] glucosamine N-acyltransferase: lpxD (H9L17_13045).
Step 4: UDP-2,3-bis(3-hydroxytetradecanoyl)glucosamine <=> Lipid X. UDP-2,3-bis(3-hydroxytetradecanoyl)glucosamine + H2O <=> UMP + Lipid X (R04549, EC 3.6.1.54). Catalysed by UDP-2,3-diacylglucosamine hydrolase: lpxH (H9L17_12385).
Step 5: UDP-2,3-bis(3-hydroxytetradecanoyl)glucosamine + Lipid X <=> Lipid A disaccharide. UDP-2,3-bis(3-hydroxytetradecanoyl)glucosamine + Lipid X <=> UDP + Lipid A disaccharide (R04606, EC 2.4.1.182). Catalysed by lipid-A-disaccharide synthase: lpxB (H9L17_13030).
Step 6: Lipid A disaccharide <=> 2,3,2'3'-Tetrakis(3-hydroxytetradecanoyl)-D-glucosaminyl-1,6-beta-D-glucosamine 1,4'-bisphosphate. ATP + Lipid A disaccharide <=> ADP + 2,3,2'3'-Tetrakis(3-hydroxytetradecanoyl)-D-glucosaminyl-1,6-beta-D-glucosamine 1,4'-bisphosphate (R04657, EC 2.7.1.130). Catalysed by tetraacyldisaccharide 4'-kinase: H9L17_02140.
Step 7: 2,3,2'3'-Tetrakis(3-hydroxytetradecanoyl)-D-glucosaminyl-1,6-beta-D-glucosamine 1,4'-bisphosphate <=> 3-Deoxy-D-manno-octulosonyl-lipid IV(A). 2,3,2'3'-Tetrakis(3-hydroxytetradecanoyl)-D-glucosaminyl-1,6-beta-D-glucosamine 1,4'-bisphosphate + CMP-3-deoxy-D-manno-octulosonate <=> 3-Deoxy-D-manno-octulosonyl-lipid IV(A) + CMP (R04658, EC 2.4.99.12). Catalysed by 3-deoxy-D-manno-octulosonic-acid transferase: waaA (H9L17_06490).
Step 8: 3-Deoxy-D-manno-octulosonyl-lipid IV(A) <=> KDO2-lipid IVA. 3-Deoxy-D-manno-octulosonyl-lipid IV(A) + CMP-3-deoxy-D-manno-octulosonate <=> KDO2-lipid IVA + CMP (R05074, EC 2.4.99.13). Catalysed by 3-deoxy-D-manno-octulosonic-acid transferase: waaA.
Step 9: KDO2-lipid IVA <=> Lauroyl-KDO2-lipid IV(A). Dodecanoyl-[acyl-carrier protein] + KDO2-lipid IVA <=> Lauroyl-KDO2-lipid IV(A) + Acyl-carrier protein (R05146, EC 2.3.1.241). Catalysed by Kdo2-lipid IVA lauroyltransferase/acyltransferase: H9L17_06035, lpxL (H9L17_06495), H9L17_07890.
Step 10: Lauroyl-KDO2-lipid IV(A) <=> KDO2-lipid A. Reaction R05075. No gene is listed for this step.

[Methionine biosynthesis, aspartate => homoserine => methionine (module M00017, partly present)]
Step 1: L-Aspartate <=> 4-Phospho-L-aspartate. Reaction R00480 (thrA, H9L17_12615), as in step 1 of module M00016.
Step 2: 4-Phospho-L-aspartate <=> L-Aspartate 4-semialdehyde. Reaction R02291 (H9L17_03455), as in step 2 of module M00016.
Step 3: L-Aspartate 4-semialdehyde <=> L-Homoserine. Reaction R01773 (H9L17_05245, thrA), as in step 3 of module M00018. Alternatively: Reaction R01775 (H9L17_05245, thrA), as in step 3 of module M00018.
Step 4: L-Homoserine <=> O-Succinyl-L-homoserine. Succinyl-CoA + L-Homoserine <=> CoA + O-Succinyl-L-homoserine (R01777, EC 2.3.1.46). Catalysed by homoserine O-acetyltransferase/O-succinyltransferase: H9L17_01760, H9L17_05255.
Step 5: O-Succinyl-L-homoserine <=> L-Cystathionine. O-Succinyl-L-homoserine + L-Cysteine <=> L-Cystathionine + Succinate (R03260, EC 2.5.1.48). Catalysed by cystathionine gamma-synthase: H9L17_05250.
Step 6: From the product of step 3: L-Homoserine <=> O-Phospho-L-homoserine. Reaction R01771 (H9L17_02615), as in step 4 of module M00018.
Step 7: O-Phospho-L-homoserine <=> L-Cystathionine. Reaction R13363. No gene is listed for this step.
Step 8: L-Cystathionine <=> L-Homocysteine. Reaction R01286. No gene is listed for this step.
Step 9: L-Homocysteine <=> L-Methionine. 5-Methyltetrahydrofolate + L-Homocysteine <=> Tetrahydrofolate + L-Methionine (R00946, EC 2.1.1.13). Catalysed by 5-methyltetrahydrofolate--homocysteine methyltransferase: metH (H9L17_00085), H9L17_00090. Alternatively: 5-Methyltetrahydropteroyltri-L-glutamate + L-Homocysteine <=> Tetrahydropteroyltri-L-glutamate + L-Methionine (R04405, EC 2.1.1.14). Catalysed by 5-methyltetrahydropteroyltriglutamate--homocysteine methyltransferase: metE (H9L17_15080).

[Reductive citrate cycle (Arnon-Buchanan cycle) (module M00173, partly present)]
Step 1: Acetyl-CoA <=> Pyruvate. Reaction R01196 or R10866. No gene is listed for this step.
Step 2: Pyruvate <=> Phosphoenolpyruvate. ATP + Pyruvate + H2O <=> AMP + Phosphoenolpyruvate + Orthophosphate (R00199, EC 2.7.9.2). Catalysed by pyruvate, water dikinase: ppsA (H9L17_01185).
Step 3: Phosphoenolpyruvate <=> Oxaloacetate. Orthophosphate + Oxaloacetate <=> H2O + Phosphoenolpyruvate + CO2 (R00345, EC 4.1.1.31). Catalysed by phosphoenolpyruvate carboxylase: ppc (H9L17_11235).
Step 4: Oxaloacetate <=> (S)-Malate. Reaction R00342 (H9L17_12270), as in step 10 of module M00009.
Step 5: (S)-Malate <=> Fumarate. Reaction R01082 (H9L17_02285, H9L17_01500), as in step 9 of module M00009.
Step 6: Fumarate <=> Succinate. Reaction R02164 (H9L17_02195, H9L17_02190, sdhC, sdhD), as in step 8 of module M00009.
Step 7: Succinate <=> Succinyl-CoA. Reaction R00405 (sucD, sucC), as in step 7 of module M00009.
Step 8: Succinyl-CoA <=> 2-Oxoglutarate. Reaction R01197. No gene is listed for this step.
Step 9: 2-Oxoglutarate <=> Isocitrate. Reaction R00267 (H9L17_08200), as in step 3 of module M00009.
Step 10: Isocitrate <=> cis-Aconitate. Reaction R01900 (acnB, acnA), as in step 2 of module M00009.
Step 11: cis-Aconitate <=> Citrate. Reaction R01325 (acnB, acnA), as in step 2 of module M00009.
Step 12: Citrate <=> (3S)-Citryl-CoA. Reaction R01322. No gene is listed for this step.
Step 13: (3S)-Citryl-CoA <=> Oxaloacetate + Acetyl-CoA. Reaction R00354. No gene is listed for this step.

[Methionine salvage pathway (module M00034, partly present)]
Step 1: L-Methionine <=> S-Adenosyl-L-methionine. Orthophosphate + Diphosphate + S-Adenosyl-L-methionine <=> ATP + L-Methionine + H2O (R00177, EC 2.5.1.6). Catalysed by S-adenosylmethionine synthetase: H9L17_11475.
Step 2: S-Adenosyl-L-methionine <=> S-Adenosylmethioninamine. S-Adenosyl-L-methionine + H+ <=> S-Adenosylmethioninamine + CO2 (R00178, EC 4.1.1.50). Catalysed by S-adenosylmethionine decarboxylase: speD (H9L17_07035).
Step 3: S-Adenosylmethioninamine <=> 5'-Methylthioadenosine. S-Adenosylmethioninamine + Putrescine <=> 5'-Methylthioadenosine + Spermidine (R01920, EC 2.5.1.16). Catalysed by spermidine synthase: speE (H9L17_10025).
Step 4: 5'-Methylthioadenosine <=> 5-Methylthio-D-ribose. Reaction R01401. No gene is listed for this step.
